Glutathione metabolism - Streptococcus pneumoniae JJA (serotype 14)
KEGG pathway sjj00480
Organism: Streptococcus pneumoniae JJA (serotype 14) (Prokaryotes > Bacteria > Bacilli > Streptococcus)
Derived from the reference map by orthology, which does not show that the pathway is active here.
Class: Metabolism > Metabolism of other amino acids

Reactions:
NADPH + Glutathione disulfide => NADP+ + Glutathione. 2 Glutathione + NADP+ <=> Glutathione disulfide + NADPH + H+ (R00115, EC 1.8.1.7). Catalysed by glutathione reductase (NADPH): gor (SPJ_0726).
Glutathione => Glutathione disulfide. Hydrogen peroxide + 2 Glutathione <=> Glutathione disulfide + 2 H2O (R00274, EC 1.11.1.9). Catalysed by glutathione peroxidase: SPJ_0309.
Cys-Gly => Glycine + L-Cysteine. Cys-Gly + H2O <=> L-Cysteine + Glycine (R00899, EC 3.4.11.2). Catalysed by aminopeptidase N: SPJ_0742.
R-S-Cysteinylglycine => S-Substituted L-cysteine + Glycine. R-S-Cysteinylglycine + H2O <=> S-Substituted L-cysteine + Glycine (R04951, EC 3.4.11.2). Catalysed by aminopeptidase N: SPJ_0742.
NADP+ => NADPH. 6-Phospho-D-gluconate + NADP+ <=> D-Ribulose 5-phosphate + CO2 + NADPH + H+ (R01528, EC 1.1.1.44). Catalysed by 6-phosphogluconate dehydrogenase: gnd (SPJ_0361).
NADP+ => NADPH. beta-D-Glucose 6-phosphate + NADP+ <=> D-Glucono-1,5-lactone 6-phosphate + NADPH + H+ (R02736, EC 1.1.1.363, 1.1.1.49). Catalysed by glucose-6-phosphate 1-dehydrogenase: zwf (SPJ_1156).
Putrescine => Spermidine. S-Adenosylmethioninamine + Putrescine <=> 5'-Methylthioadenosine + Spermidine (R01920, EC 2.5.1.16). Catalysed by spermidine synthase: speE (SPJ_0859).
Cadaverine => Aminopropylcadaverine. S-Adenosylmethioninamine + Cadaverine <=> 5'-Methylthioadenosine + Aminopropylcadaverine (R08359, EC 2.5.1.16). Catalysed by spermidine synthase: speE.
